Methionine and cysteine metabolism in Streptococcus agalactiae SS1218
Subsystem of AGORA2 Streptococcus agalactiae SS1218, a genome-scale metabolic model of Streptococcus agalactiae SS1218, version 2.01. It holds 15 reactions and 15 genes.

reaction | equation | compartment | EC | gene rule | PMID
METSOXR1r: L-methionine-S-oxide reductase, reversible | L-Methionine Sulfoxide + Reduced thioredoxin <-> H2O + L-methionine + Oxidized thioredoxin | cytosol | 1.8.4.13, 1.8.4.14 | QZ03_RS06390 | -
METAT: Methionine Adenosyltransferase | ATP + H2O + L-methionine -> S-Adenosyl-L-methionine + phosphate + Diphosphate | cytosol | 2.5.1.6 | QZ03_RS03625 | -
5MTHCYST: Methyltransferase | 5 Methyltetrahydropteroyltri L glutamate + S-Adenosyl-L-homocysteine + H+ <-> S-Adenosyl-L-methionine + Tetrahydropteroyltri L glutamate | cytosol | 2.1.1.- | QZ03_RS08425 | -
HCYSMT: homocysteine S-methyltransferase | S-Adenosyl-L-methionine + L-homocysteine -> S-Adenosyl-L-homocysteine + H+ + L-methionine | cytosol | 2.1.1.10 | 1266068.3.1111.peg | -
AHCYSNS_r: S-adenosylhomocysteine nucleosidase reversible | S-Adenosyl-L-homocysteine + H2O <-> Adenine + S-Ribosyl-L-homocysteine | cytosol | 3.2.2.9 | QZ03_RS06500 and QZ03_RS06500 | -
RHCCE: S-ribosylhomocysteine cleavage enzyme | S-Ribosyl-L-homocysteine -> 4,5-dihydroxy-2,3-pentanedione + L-homocysteine | cytosol | 4.4.1.21 | QZ03_RS00330 | -
CYSTS: Cystathionine Beta-Synthase | L-homocysteine + L-serine -> L-cystathionine + H2O | cytosol | 4.2.1.22 | 1266068.3.91_5.peg or 1266068.3.92_5.peg | -
CYSTL: cystathionine b-lyase | L-cystathionine + H2O -> L-homocysteine + Ammonium + Pyruvate | cytosol | 4.4.1.8 | 1266068.3.1086_18.peg | -
HCYSMT2: Homocysteine Methyltransferase | L-homocysteine + S-Methyl-L-methionine -> H+ + 2 L-methionine | cytosol | 2.1.1.10 | QZ03_RS05420 | -
METSr: 5-MethyltetrahydrofolateL-homocysteine S-methyltransferase | 5-Methyltetrahydrofolate + L-homocysteine <-> H+ + L-methionine + 5,6,7,8-Tetrahydrofolate | cytosol | 2.1.1.13 | - | -
MTHPTGHM: 5 methyltetrahydropteroyltriglutamate homocysteine S methyltransferase | 5 Methyltetrahydropteroyltri L glutamate + L-homocysteine -> L-methionine + Tetrahydropteroyltri L glutamate | cytosol | 2.1.1.14 | 1266068.3.1748_18.peg | -
SERATi: Serine acetyltransferase (EC 2.3.1.30) | Acetyl-CoA + L-serine -> O-Acetyl-L-serine + CoA | cytosol | 2.3.1.30 | 1266068.3.364_1.peg | -
CYSS: cysteine synthase | O-Acetyl-L-serine + Hydrogen sulfide -> Acetate + L-cysteine + H+ | cytosol | 2.5.1.47 | 1266068.3.91_5.peg or 1266068.3.92_5.peg | -
CYSDS: Cysteine Desulfhydrase | L-cysteine + H2O -> Hydrogen sulfide + Ammonium + Pyruvate | cytosol | 4.4.1.1 | QZ03_RS05305 | -
r0060: L-Serine Ammonia-Lyase Ec:4.3.1.17 | L-serine -> Ammonium + Pyruvate | cytosol | 4.3.1.17 | QZ03_RS08830 and QZ03_RS08825 | -

Genes: QZ03_RS08425, QZ03_RS06500, QZ03_RS05305, 1266068.3.91_5.peg, 1266068.3.92_5.peg, 1266068.3.1086_18.peg, 1266068.3.1111.peg, QZ03_RS05420, QZ03_RS03625, QZ03_RS06390, 1266068.3.1748_18.peg, QZ03_RS00330, 1266068.3.364_1.peg, QZ03_RS08830, QZ03_RS08825